Glycerolipid metabolism in Saccharomyces cerevisiae S288C (part 2 of 2)
Subsystem of The Consensus Genome-Scale Metabolic Model of Yeast (hongzhonglu/digital_cell_course), a genome-scale metabolic model of Saccharomyces cerevisiae S288C. It holds 198 reactions and 24 genes.

reaction | equation | compartment | EC | gene rule | PMID
PA phosphatase (1-18:0, 2-18:1), Golgi membrane | H2O + phosphatidate (1-18:0, 2-18:1) => phosphate + diglyceride (1-18:0, 2-18:1) + 2 H+ | Golgi membrane | 3.1.3.-, 3.1.3.4 | LPP1 | 22345606
PA phosphatase (1-18:1, 2-16:1), Golgi membrane | H2O + phosphatidate (1-18:1, 2-16:1) => phosphate + diglyceride (1-18:1, 2-16:1) + 2 H+ | Golgi membrane | 3.1.3.-, 3.1.3.4 | LPP1 | 22345606
PA phosphatase (1-18:1, 2-18:1), Golgi membrane | H2O + phosphatidate (1-18:1, 2-18:1) => phosphate + diglyceride (1-18:1, 2-18:1) + 2 H+ | Golgi membrane | 3.1.3.-, 3.1.3.4 | LPP1 | 22345606
diacylglycerol acyltransferase (1-16:0, 2-16:1, 3-16:0), lipid particle | palmitoyl-CoA + diglyceride (1-16:0, 2-16:1) => CoA + triglyceride (1-16:0, 2-16:1, 3-16:0) | lipid particle | 2.3.1.20, 2.3.1.22 | DGA1 | 22345606
TAG lipase (1-16:0, 2-16:1, 3-16:0), lipid particle | triglyceride (1-16:0, 2-16:1, 3-16:0) + H2O => H+ + palmitate + diglyceride (1-16:0, 2-16:1) | lipid particle | 3.1.1.-, 3.1.1.3 | LDH1 or TGL4 or TGL3 or TGL5 or ATG15 | 22345606
diacylglycerol acyltransferase (1-16:0, 2-16:1, 3-16:1), lipid particle | palmitoleoyl-CoA(4-) + diglyceride (1-16:0, 2-16:1) => CoA + triglyceride (1-16:0, 2-16:1, 3-16:1) | lipid particle | 2.3.1.20, 2.3.1.22 | DGA1 | 22345606
TAG lipase (1-16:0, 2-16:1, 3-16:1), lipid particle | triglyceride (1-16:0, 2-16:1, 3-16:1) + H2O => H+ + palmitoleate + diglyceride (1-16:0, 2-16:1) | lipid particle | 3.1.1.-, 3.1.1.3 | LDH1 or TGL4 or TGL3 or TGL5 | 22345606
diacylglycerol acyltransferase (1-16:0, 2-16:1, 3-18:0), lipid particle | stearoyl-CoA + diglyceride (1-16:0, 2-16:1) => CoA + triglyceride (1-16:0, 2-16:1, 3-18:0) | lipid particle | 2.3.1.20, 2.3.1.22 | DGA1 | 22345606
TAG lipase (1-16:0, 2-16:1, 3-18:0), lipid particle | triglyceride (1-16:0, 2-16:1, 3-18:0) + H2O => H+ + stearate + diglyceride (1-16:0, 2-16:1) | lipid particle | 3.1.1.-, 3.1.1.3 | LDH1 or TGL4 or TGL3 or TGL5 | 22345606
diacylglycerol acyltransferase (1-16:0, 2-16:1, 3-18:1), lipid particle | oleoyl-CoA + diglyceride (1-16:0, 2-16:1) => CoA + triglyceride (1-16:0, 2-16:1, 3-18:1) | lipid particle | 2.3.1.20, 2.3.1.22 | DGA1 | 22345606
TAG lipase (1-16:0, 2-16:1, 3-18:1), lipid particle | triglyceride (1-16:0, 2-16:1, 3-18:1) + H2O => H+ + oleate + diglyceride (1-16:0, 2-16:1) | lipid particle | 3.1.1.-, 3.1.1.3 | LDH1 or TGL4 or TGL3 or TGL5 | 22345606
diacylglycerol acyltransferase (1-16:0, 2-18:1, 3-16:0), lipid particle | palmitoyl-CoA + diglyceride (1-16:0, 2-18:1) => CoA + triglyceride (1-16:0, 2-18:1, 3-16:0) | lipid particle | 2.3.1.20, 2.3.1.22 | DGA1 | 22345606
TAG lipase (1-16:0, 2-18:1, 3-16:0), lipid particle | triglyceride (1-16:0, 2-18:1, 3-16:0) + H2O => H+ + palmitate + diglyceride (1-16:0, 2-18:1) | lipid particle | 3.1.1.-, 3.1.1.3 | LDH1 or TGL4 or TGL3 or TGL5 | 22345606
diacylglycerol acyltransferase (1-16:0, 2-18:1, 3-16:1), lipid particle | palmitoleoyl-CoA(4-) + diglyceride (1-16:0, 2-18:1) => CoA + triglyceride (1-16:0, 2-18:1, 3-16:1) | lipid particle | 2.3.1.20, 2.3.1.22 | DGA1 | 22345606
TAG lipase (1-16:0, 2-18:1, 3-16:1), lipid particle | triglyceride (1-16:0, 2-18:1, 3-16:1) + H2O => H+ + palmitoleate + diglyceride (1-16:0, 2-18:1) | lipid particle | 3.1.1.-, 3.1.1.3 | LDH1 or TGL4 or TGL3 or TGL5 | 22345606
diacylglycerol acyltransferase (1-16:0, 2-18:1, 3-18:0), lipid particle | stearoyl-CoA + diglyceride (1-16:0, 2-18:1) => CoA + triglyceride (1-16:0, 2-18:1, 3-18:0) | lipid particle | 2.3.1.20, 2.3.1.22 | DGA1 | 22345606
TAG lipase (1-16:0, 2-18:1, 3-18:0), lipid particle | triglyceride (1-16:0, 2-18:1, 3-18:0) + H2O => H+ + stearate + diglyceride (1-16:0, 2-18:1) | lipid particle | 3.1.1.-, 3.1.1.3 | LDH1 or TGL4 or TGL3 or TGL5 | 22345606
diacylglycerol acyltransferase (1-16:0, 2-18:1, 3-18:1), lipid particle | oleoyl-CoA + diglyceride (1-16:0, 2-18:1) => CoA + triglyceride (1-16:0, 2-18:1, 3-18:1) | lipid particle | 2.3.1.20, 2.3.1.22 | DGA1 | 22345606
TAG lipase (1-16:0, 2-18:1, 3-18:1), lipid particle | triglyceride (1-16:0, 2-18:1, 3-18:1) + H2O => H+ + oleate + diglyceride (1-16:0, 2-18:1) | lipid particle | 3.1.1.-, 3.1.1.3 | LDH1 or TGL4 or TGL3 or TGL5 | 22345606
diacylglycerol acyltransferase (1-16:1, 2-16:1, 3-16:0), lipid particle | palmitoyl-CoA + diglyceride (1-16:1, 2-16:1) => CoA + triglyceride (1-16:1, 2-16:1, 3-16:0) | lipid particle | 2.3.1.20, 2.3.1.22 | DGA1 | 22345606
TAG lipase (1-16:1, 2-16:1, 3-16:0), lipid particle | triglyceride (1-16:1, 2-16:1, 3-16:0) + H2O => H+ + palmitate + diglyceride (1-16:1, 2-16:1) | lipid particle | 3.1.1.-, 3.1.1.3 | LDH1 or TGL4 or TGL3 or TGL5 | 22345606
diacylglycerol acyltransferase (1-16:1, 2-16:1, 3-16:1), lipid particle | palmitoleoyl-CoA(4-) + diglyceride (1-16:1, 2-16:1) => CoA + triglyceride (1-16:1, 2-16:1, 3-16:1) | lipid particle | 2.3.1.20, 2.3.1.22 | DGA1 | 22345606
TAG lipase (1-16:1, 2-16:1, 3-16:1), lipid particle | triglyceride (1-16:1, 2-16:1, 3-16:1) + H2O => H+ + palmitoleate + diglyceride (1-16:1, 2-16:1) | lipid particle | 3.1.1.-, 3.1.1.3 | LDH1 or TGL4 or TGL3 or TGL5 | 22345606
diacylglycerol acyltransferase (1-16:1, 2-16:1, 3-18:0), lipid particle | stearoyl-CoA + diglyceride (1-16:1, 2-16:1) => CoA + triglyceride (1-16:1, 2-16:1, 3-18:0) | lipid particle | 2.3.1.20, 2.3.1.22 | DGA1 | 22345606
TAG lipase (1-16:1, 2-16:1, 3-18:0), lipid particle | triglyceride (1-16:1, 2-16:1, 3-18:0) + H2O => H+ + stearate + diglyceride (1-16:1, 2-16:1) | lipid particle | 3.1.1.-, 3.1.1.3 | LDH1 or TGL4 or TGL3 or TGL5 | 22345606
diacylglycerol acyltransferase (1-16:1, 2-16:1, 3-18:1), lipid particle | oleoyl-CoA + diglyceride (1-16:1, 2-16:1) => CoA + triglyceride (1-16:1, 2-16:1, 3-18:1) | lipid particle | 2.3.1.20, 2.3.1.22 | DGA1 | 22345606
TAG lipase (1-16:1, 2-16:1, 3-18:1), lipid particle | triglyceride (1-16:1, 2-16:1, 3-18:1) + H2O => H+ + oleate + diglyceride (1-16:1, 2-16:1) | lipid particle | 3.1.1.-, 3.1.1.3 | LDH1 or TGL4 or TGL3 or TGL5 | 22345606
diacylglycerol acyltransferase (1-16:1, 2-18:1, 3-16:0), lipid particle | palmitoyl-CoA + diglyceride (1-16:1, 2-18:1) => CoA + triglyceride (1-16:1, 2-18:1, 3-16:0) | lipid particle | 2.3.1.20, 2.3.1.22 | DGA1 | 22345606
TAG lipase (1-16:1, 2-18:1, 3-16:0), lipid particle | triglyceride (1-16:1, 2-18:1, 3-16:0) + H2O => H+ + palmitate + diglyceride (1-16:1, 2-18:1) | lipid particle | 3.1.1.-, 3.1.1.3 | LDH1 or TGL4 or TGL3 or TGL5 | 22345606
diacylglycerol acyltransferase (1-16:1, 2-18:1, 3-16:1), lipid particle | palmitoleoyl-CoA(4-) + diglyceride (1-16:1, 2-18:1) => CoA + triglyceride (1-16:1, 2-18:1, 3-16:1) | lipid particle | 2.3.1.20, 2.3.1.22 | DGA1 | 22345606
TAG lipase (1-16:1, 2-18:1, 3-16:1), lipid particle | triglyceride (1-16:1, 2-18:1, 3-16:1) + H2O => H+ + palmitoleate + diglyceride (1-16:1, 2-18:1) | lipid particle | 3.1.1.-, 3.1.1.3 | LDH1 or TGL4 or TGL3 or TGL5 | 22345606
diacylglycerol acyltransferase (1-16:1, 2-18:1, 3-18:0), lipid particle | stearoyl-CoA + diglyceride (1-16:1, 2-18:1) => CoA + triglyceride (1-16:1, 2-18:1, 3-18:0) | lipid particle | 2.3.1.20, 2.3.1.22 | DGA1 | 22345606
TAG lipase (1-16:1, 2-18:1, 3-18:0), lipid particle | triglyceride (1-16:1, 2-18:1, 3-18:0) + H2O => H+ + stearate + diglyceride (1-16:1, 2-18:1) | lipid particle | 3.1.1.-, 3.1.1.3 | LDH1 or TGL4 or TGL3 or TGL5 | 22345606
diacylglycerol acyltransferase (1-16:1, 2-18:1, 3-18:1), lipid particle | oleoyl-CoA + diglyceride (1-16:1, 2-18:1) => CoA + triglyceride (1-16:1, 2-18:1, 3-18:1) | lipid particle | 2.3.1.20, 2.3.1.22 | DGA1 | 22345606
TAG lipase (1-16:1, 2-18:1, 3-18:1), lipid particle | triglyceride (1-16:1, 2-18:1, 3-18:1) + H2O => H+ + oleate + diglyceride (1-16:1, 2-18:1) | lipid particle | 3.1.1.-, 3.1.1.3 | LDH1 or TGL4 or TGL3 or TGL5 | 22345606
diacylglycerol acyltransferase (1-18:0, 2-16:1, 3-16:0), lipid particle | palmitoyl-CoA + diglyceride (1-18:0, 2-16:1) => CoA + triglyceride (1-18:0, 2-16:1, 3-16:0) | lipid particle | 2.3.1.20, 2.3.1.22 | DGA1 | 22345606
TAG lipase (1-18:0, 2-16:1, 3-16:0), lipid particle | triglyceride (1-18:0, 2-16:1, 3-16:0) + H2O => H+ + palmitate + diglyceride (1-18:0, 2-16:1) | lipid particle | 3.1.1.-, 3.1.1.3 | LDH1 or TGL4 or TGL3 or TGL5 | 22345606
diacylglycerol acyltransferase (1-18:0, 2-16:1, 3-16:1), lipid particle | palmitoleoyl-CoA(4-) + diglyceride (1-18:0, 2-16:1) => CoA + triglyceride (1-18:0, 2-16:1, 3-16:1) | lipid particle | 2.3.1.20, 2.3.1.22 | DGA1 | 22345606
TAG lipase (1-18:0, 2-16:1, 3-16:1), lipid particle | triglyceride (1-18:0, 2-16:1, 3-16:1) + H2O => H+ + palmitoleate + diglyceride (1-18:0, 2-16:1) | lipid particle | 3.1.1.-, 3.1.1.3 | LDH1 or TGL4 or TGL3 or TGL5 | 22345606
diacylglycerol acyltransferase (1-18:0, 2-16:1, 3-18:0), lipid particle | stearoyl-CoA + diglyceride (1-18:0, 2-16:1) => CoA + triglyceride (1-18:0, 2-16:1, 3-18:0) | lipid particle | 2.3.1.20, 2.3.1.22 | DGA1 | 22345606
TAG lipase (1-18:0, 2-16:1, 3-18:0), lipid particle | triglyceride (1-18:0, 2-16:1, 3-18:0) + H2O => H+ + stearate + diglyceride (1-18:0, 2-16:1) | lipid particle | 3.1.1.-, 3.1.1.3 | LDH1 or TGL4 or TGL3 or TGL5 | 22345606
diacylglycerol acyltransferase (1-18:0, 2-16:1, 3-18:1), lipid particle | oleoyl-CoA + diglyceride (1-18:0, 2-16:1) => CoA + triglyceride (1-18:0, 2-16:1, 3-18:1) | lipid particle | 2.3.1.20, 2.3.1.22 | DGA1 | 22345606
TAG lipase (1-18:0, 2-16:1, 3-18:1), lipid particle | triglyceride (1-18:0, 2-16:1, 3-18:1) + H2O => H+ + oleate + diglyceride (1-18:0, 2-16:1) | lipid particle | 3.1.1.-, 3.1.1.3 | LDH1 or TGL4 or TGL3 or TGL5 | 22345606
diacylglycerol acyltransferase (1-18:0, 2-18:1, 3-16:0), lipid particle | palmitoyl-CoA + diglyceride (1-18:0, 2-18:1) => CoA + triglyceride (1-18:0, 2-18:1, 3-16:0) | lipid particle | 2.3.1.20, 2.3.1.22 | DGA1 | 22345606
TAG lipase (1-18:0, 2-18:1, 3-16:0), lipid particle | triglyceride (1-18:0, 2-18:1, 3-16:0) + H2O => H+ + palmitate + diglyceride (1-18:0, 2-18:1) | lipid particle | 3.1.1.-, 3.1.1.3 | LDH1 or TGL4 or TGL3 or TGL5 | 22345606
diacylglycerol acyltransferase (1-18:0, 2-18:1, 3-16:1), lipid particle | palmitoleoyl-CoA(4-) + diglyceride (1-18:0, 2-18:1) => CoA + triglyceride (1-18:0, 2-18:1, 3-16:1) | lipid particle | 2.3.1.20, 2.3.1.22 | DGA1 | 22345606
TAG lipase (1-18:0, 2-18:1, 3-16:1), lipid particle | triglyceride (1-18:0, 2-18:1, 3-16:1) + H2O => H+ + palmitoleate + diglyceride (1-18:0, 2-18:1) | lipid particle | 3.1.1.-, 3.1.1.3 | LDH1 or TGL4 or TGL3 or TGL5 | 22345606
diacylglycerol acyltransferase (1-18:0, 2-18:1, 3-18:0), lipid particle | stearoyl-CoA + diglyceride (1-18:0, 2-18:1) => CoA + triglyceride (1-18:0, 2-18:1, 3-18:0) | lipid particle | 2.3.1.20, 2.3.1.22 | DGA1 | 22345606
TAG lipase (1-18:0, 2-18:1, 3-18:0), lipid particle | triglyceride (1-18:0, 2-18:1, 3-18:0) + H2O => H+ + stearate + diglyceride (1-18:0, 2-18:1) | lipid particle | 3.1.1.-, 3.1.1.3 | LDH1 or TGL4 or TGL3 or TGL5 | 22345606
diacylglycerol acyltransferase (1-18:0, 2-18:1, 3-18:1), lipid particle | oleoyl-CoA + diglyceride (1-18:0, 2-18:1) => CoA + triglyceride (1-18:0, 2-18:1, 3-18:1) | lipid particle | 2.3.1.20, 2.3.1.22 | DGA1 | 22345606
TAG lipase (1-18:0, 2-18:1, 3-18:1), lipid particle | triglyceride (1-18:0, 2-18:1, 3-18:1) + H2O => H+ + oleate + diglyceride (1-18:0, 2-18:1) | lipid particle | 3.1.1.-, 3.1.1.3 | LDH1 or TGL4 or TGL3 or TGL5 | 22345606
diacylglycerol acyltransferase (1-18:1, 2-16:1, 3-16:0), lipid particle | palmitoyl-CoA + diglyceride (1-18:1, 2-16:1) => CoA + triglyceride (1-18:1, 2-16:1, 3-16:0) | lipid particle | 2.3.1.20, 2.3.1.22 | DGA1 | 22345606
TAG lipase (1-18:1, 2-16:1, 3-16:0), lipid particle | triglyceride (1-18:1, 2-16:1, 3-16:0) + H2O => H+ + palmitate + diglyceride (1-18:1, 2-16:1) | lipid particle | 3.1.1.-, 3.1.1.3 | LDH1 or TGL4 or TGL3 or TGL5 | 22345606
diacylglycerol acyltransferase (1-18:1, 2-16:1, 3-16:1), lipid particle | palmitoleoyl-CoA(4-) + diglyceride (1-18:1, 2-16:1) => CoA + triglyceride (1-18:1, 2-16:1, 3-16:1) | lipid particle | 2.3.1.20, 2.3.1.22 | DGA1 | 22345606
TAG lipase (1-18:1, 2-16:1, 3-16:1), lipid particle | triglyceride (1-18:1, 2-16:1, 3-16:1) + H2O => H+ + palmitoleate + diglyceride (1-18:1, 2-16:1) | lipid particle | 3.1.1.-, 3.1.1.3 | LDH1 or TGL4 or TGL3 or TGL5 | 22345606
diacylglycerol acyltransferase (1-18:1, 2-16:1, 3-18:0), lipid particle | stearoyl-CoA + diglyceride (1-18:1, 2-16:1) => CoA + triglyceride (1-18:1, 2-16:1, 3-18:0) | lipid particle | 2.3.1.20, 2.3.1.22 | DGA1 | 22345606
TAG lipase (1-18:1, 2-16:1, 3-18:0), lipid particle | triglyceride (1-18:1, 2-16:1, 3-18:0) + H2O => H+ + stearate + diglyceride (1-18:1, 2-16:1) | lipid particle | 3.1.1.-, 3.1.1.3 | LDH1 or TGL4 or TGL3 or TGL5 | 22345606
diacylglycerol acyltransferase (1-18:1, 2-16:1, 3-18:1), lipid particle | oleoyl-CoA + diglyceride (1-18:1, 2-16:1) => CoA + triglyceride (1-18:1, 2-16:1, 3-18:1) | lipid particle | 2.3.1.20, 2.3.1.22 | DGA1 | 22345606
TAG lipase (1-18:1, 2-16:1, 3-18:1), lipid particle | triglyceride (1-18:1, 2-16:1, 3-18:1) + H2O => H+ + oleate + diglyceride (1-18:1, 2-16:1) | lipid particle | 3.1.1.-, 3.1.1.3 | LDH1 or TGL4 or TGL3 or TGL5 | 22345606
diacylglycerol acyltransferase (1-18:1, 2-18:1, 3-16:0), lipid particle | palmitoyl-CoA + diglyceride (1-18:1, 2-18:1) => CoA + triglyceride (1-18:1, 2-18:1, 3-16:0) | lipid particle | 2.3.1.20, 2.3.1.22 | DGA1 | 22345606
TAG lipase (1-18:1, 2-18:1, 3-16:0), lipid particle | triglyceride (1-18:1, 2-18:1, 3-16:0) + H2O => H+ + palmitate + diglyceride (1-18:1, 2-18:1) | lipid particle | 3.1.1.-, 3.1.1.3 | LDH1 or TGL4 or TGL3 or TGL5 | 22345606
diacylglycerol acyltransferase (1-18:1, 2-18:1, 3-16:1), lipid particle | palmitoleoyl-CoA(4-) + diglyceride (1-18:1, 2-18:1) => CoA + triglyceride (1-18:1, 2-18:1, 3-16:1) | lipid particle | 2.3.1.20, 2.3.1.22 | DGA1 | 22345606
TAG lipase (1-18:1, 2-18:1, 3-16:1), lipid particle | triglyceride (1-18:1, 2-18:1, 3-16:1) + H2O => H+ + palmitoleate + diglyceride (1-18:1, 2-18:1) | lipid particle | 3.1.1.-, 3.1.1.3 | LDH1 or TGL4 or TGL3 or TGL5 | 22345606
diacylglycerol acyltransferase (1-18:1, 2-18:1, 3-18:0), lipid particle | stearoyl-CoA + diglyceride (1-18:1, 2-18:1) => CoA + triglyceride (1-18:1, 2-18:1, 3-18:0) | lipid particle | 2.3.1.20, 2.3.1.22 | DGA1 | 22345606
TAG lipase (1-18:1, 2-18:1, 3-18:0), lipid particle | triglyceride (1-18:1, 2-18:1, 3-18:0) + H2O => H+ + stearate + diglyceride (1-18:1, 2-18:1) | lipid particle | 3.1.1.-, 3.1.1.3 | LDH1 or TGL4 or TGL3 or TGL5 | 22345606
diacylglycerol acyltransferase (1-18:1, 2-18:1, 3-18:1), lipid particle | oleoyl-CoA + diglyceride (1-18:1, 2-18:1) => CoA + triglyceride (1-18:1, 2-18:1, 3-18:1) | lipid particle | 2.3.1.20, 2.3.1.22 | DGA1 | 22345606
TAG lipase (1-18:1, 2-18:1, 3-18:1), lipid particle | triglyceride (1-18:1, 2-18:1, 3-18:1) + H2O => H+ + oleate + diglyceride (1-18:1, 2-18:1) | lipid particle | 3.1.1.-, 3.1.1.3 | LDH1 or TGL4 or TGL3 or TGL5 | 22345606
DGPP phosphatase (1-16:0, 2-16:1), vacuolar membrane | H2O + 1,2-diacylglycerol 3-diphosphate (1-16:0, 2-16:1) => phosphatidate (1-16:0, 2-16:1) + phosphate + 2 H+ | vacuolar membrane | 3.1.3.4, 3.1.3.81 | DPP1 | 22345606
PA kinase (1-16:0, 2-16:1), vacuolar membrane | phosphatidate (1-16:0, 2-16:1) + H+ + ATP <=> ADP + 1,2-diacylglycerol 3-diphosphate (1-16:0, 2-16:1) | vacuolar membrane | - | - | -
DGPP phosphatase (1-16:1, 2-16:1), vacuolar membrane | H2O + 1,2-diacylglycerol 3-diphosphate (1-16:1, 2-16:1) => phosphate + phosphatidate (1-16:1, 2-16:1) + 2 H+ | vacuolar membrane | 3.1.3.4, 3.1.3.81 | DPP1 | 22345606
PA kinase (1-16:1, 2-16:1), vacuolar membrane | phosphatidate (1-16:1, 2-16:1) + H+ + ATP <=> ADP + 1,2-diacylglycerol 3-diphosphate (1-16:1, 2-16:1) | vacuolar membrane | - | - | -
DGPP phosphatase (1-18:0, 2-16:1), vacuolar membrane | H2O + 1,2-diacylglycerol 3-diphosphate (1-18:0, 2-16:1) => phosphate + phosphatidate (1-18:0, 2-16:1) + 2 H+ | vacuolar membrane | 3.1.3.4, 3.1.3.81 | DPP1 | 22345606
PA kinase (1-18:0, 2-16:1), vacuolar membrane | phosphatidate (1-18:0, 2-16:1) + H+ + ATP <=> ADP + 1,2-diacylglycerol 3-diphosphate (1-18:0, 2-16:1) | vacuolar membrane | - | - | -
DGPP phosphatase (1-18:1, 2-16:1), vacuolar membrane | H2O + 1,2-diacylglycerol 3-diphosphate (1-18:1, 2-16:1) => phosphate + phosphatidate (1-18:1, 2-16:1) + 2 H+ | vacuolar membrane | 3.1.3.4, 3.1.3.81 | DPP1 | 22345606
PA kinase (1-18:1, 2-16:1), vacuolar membrane | phosphatidate (1-18:1, 2-16:1) + H+ + ATP <=> ADP + 1,2-diacylglycerol 3-diphosphate (1-18:1, 2-16:1) | vacuolar membrane | - | - | -
DGPP phosphatase (1-16:0, 2-18:1), vacuolar membrane | H2O + 1,2-diacylglycerol 3-diphosphate (1-16:0, 2-18:1) => phosphate + phosphatidate (1-16:0, 2-18:1) + 2 H+ | vacuolar membrane | 3.1.3.4, 3.1.3.81 | DPP1 | 22345606
PA kinase (1-16:0, 2-18:1), vacuolar membrane | phosphatidate (1-16:0, 2-18:1) + H+ + ATP <=> ADP + 1,2-diacylglycerol 3-diphosphate (1-16:0, 2-18:1) | vacuolar membrane | - | - | -
DGPP phosphatase (1-16:1, 2-18:1), vacuolar membrane | H2O + 1,2-diacylglycerol 3-diphosphate (1-16:1, 2-18:1) => phosphate + phosphatidate (1-16:1, 2-18:1) + 2 H+ | vacuolar membrane | 3.1.3.4, 3.1.3.81 | DPP1 | 22345606
PA kinase (1-16:1, 2-18:1), vacuolar membrane | phosphatidate (1-16:1, 2-18:1) + H+ + ATP <=> ADP + 1,2-diacylglycerol 3-diphosphate (1-16:1, 2-18:1) | vacuolar membrane | - | - | -
DGPP phosphatase (1-18:0, 2-18:1), vacuolar membrane | H2O + 1,2-diacylglycerol 3-diphosphate (1-18:0, 2-18:1) => phosphate + phosphatidate (1-18:0, 2-18:1) + 2 H+ | vacuolar membrane | 3.1.3.4, 3.1.3.81 | DPP1 | 22345606
PA kinase (1-18:0, 2-18:1), vacuolar membrane | phosphatidate (1-18:0, 2-18:1) + H+ + ATP <=> ADP + 1,2-diacylglycerol 3-diphosphate (1-18:0, 2-18:1) | vacuolar membrane | - | - | -
DGPP phosphatase (1-18:1, 2-18:1), vacuolar membrane | H2O + 1,2-diacylglycerol 3-diphosphate (1-18:1, 2-18:1) => phosphate + phosphatidate (1-18:1, 2-18:1) + 2 H+ | vacuolar membrane | 3.1.3.4, 3.1.3.81 | DPP1 | 22345606
PA kinase (1-18:1, 2-18:1), vacuolar membrane | phosphatidate (1-18:1, 2-18:1) + H+ + ATP <=> ADP + 1,2-diacylglycerol 3-diphosphate (1-18:1, 2-18:1) | vacuolar membrane | - | - | -
DGPP phosphatase (1-16:0, 2-16:1), Golgi membrane | H2O + 1,2-diacylglycerol 3-diphosphate (1-16:0, 2-16:1) => phosphatidate (1-16:0, 2-16:1) + phosphate + 2 H+ | Golgi membrane | 3.1.3.-, 3.1.3.4 | LPP1 | 22345606
PA kinase (1-16:0, 2-16:1), Golgi membrane | phosphatidate (1-16:0, 2-16:1) + H+ + ATP <=> ADP + 1,2-diacylglycerol 3-diphosphate (1-16:0, 2-16:1) | Golgi membrane | - | - | -
DGPP phosphatase (1-16:1, 2-16:1), Golgi membrane | H2O + 1,2-diacylglycerol 3-diphosphate (1-16:1, 2-16:1) => phosphate + phosphatidate (1-16:1, 2-16:1) + 2 H+ | Golgi membrane | 3.1.3.-, 3.1.3.4 | LPP1 | 22345606
PA kinase (1-16:1, 2-16:1), Golgi membrane | phosphatidate (1-16:1, 2-16:1) + H+ + ATP <=> ADP + 1,2-diacylglycerol 3-diphosphate (1-16:1, 2-16:1) | Golgi membrane | - | - | -
DGPP phosphatase (1-18:0, 2-16:1), Golgi membrane | H2O + 1,2-diacylglycerol 3-diphosphate (1-18:0, 2-16:1) => phosphate + phosphatidate (1-18:0, 2-16:1) + 2 H+ | Golgi membrane | 3.1.3.-, 3.1.3.4 | LPP1 | 22345606
PA kinase (1-18:0, 2-16:1), Golgi membrane | phosphatidate (1-18:0, 2-16:1) + H+ + ATP <=> ADP + 1,2-diacylglycerol 3-diphosphate (1-18:0, 2-16:1) | Golgi membrane | - | - | -
DGPP phosphatase (1-18:1, 2-16:1), Golgi membrane | H2O + 1,2-diacylglycerol 3-diphosphate (1-18:1, 2-16:1) => phosphate + phosphatidate (1-18:1, 2-16:1) + 2 H+ | Golgi membrane | 3.1.3.-, 3.1.3.4 | LPP1 | 22345606
PA kinase (1-18:1, 2-16:1), Golgi membrane | phosphatidate (1-18:1, 2-16:1) + H+ + ATP <=> ADP + 1,2-diacylglycerol 3-diphosphate (1-18:1, 2-16:1) | Golgi membrane | - | - | -
DGPP phosphatase (1-16:0, 2-18:1), Golgi membrane | H2O + 1,2-diacylglycerol 3-diphosphate (1-16:0, 2-18:1) => phosphate + phosphatidate (1-16:0, 2-18:1) + 2 H+ | Golgi membrane | 3.1.3.-, 3.1.3.4 | LPP1 | 22345606
PA kinase (1-16:0, 2-18:1), Golgi membrane | phosphatidate (1-16:0, 2-18:1) + H+ + ATP <=> ADP + 1,2-diacylglycerol 3-diphosphate (1-16:0, 2-18:1) | Golgi membrane | - | - | -
DGPP phosphatase (1-16:1, 2-18:1), Golgi membrane | H2O + 1,2-diacylglycerol 3-diphosphate (1-16:1, 2-18:1) => phosphate + phosphatidate (1-16:1, 2-18:1) + 2 H+ | Golgi membrane | 3.1.3.-, 3.1.3.4 | LPP1 | 22345606
PA kinase (1-16:1, 2-18:1), Golgi membrane | phosphatidate (1-16:1, 2-18:1) + H+ + ATP <=> ADP + 1,2-diacylglycerol 3-diphosphate (1-16:1, 2-18:1) | Golgi membrane | - | - | -
DGPP phosphatase (1-18:0, 2-18:1), Golgi membrane | H2O + 1,2-diacylglycerol 3-diphosphate (1-18:0, 2-18:1) => phosphate + phosphatidate (1-18:0, 2-18:1) + 2 H+ | Golgi membrane | 3.1.3.-, 3.1.3.4 | LPP1 | 22345606
PA kinase (1-18:0, 2-18:1), Golgi membrane | phosphatidate (1-18:0, 2-18:1) + H+ + ATP <=> ADP + 1,2-diacylglycerol 3-diphosphate (1-18:0, 2-18:1) | Golgi membrane | - | - | -
DGPP phosphatase (1-18:1, 2-18:1), Golgi membrane | H2O + 1,2-diacylglycerol 3-diphosphate (1-18:1, 2-18:1) => phosphate + phosphatidate (1-18:1, 2-18:1) + 2 H+ | Golgi membrane | 3.1.3.-, 3.1.3.4 | LPP1 | 22345606
PA kinase (1-18:1, 2-18:1), Golgi membrane | phosphatidate (1-18:1, 2-18:1) + H+ + ATP <=> ADP + 1,2-diacylglycerol 3-diphosphate (1-18:1, 2-18:1) | Golgi membrane | - | - | -